Glycine, serine and threonine metabolism in Lacticaseibacillus paracasei
Subsystem of Lactobacillus paracasei strain TK1501 (Tjmoutinho/Lactobacillus), a genome-scale metabolic model of Lacticaseibacillus paracasei. It holds 20 reactions and 21 genes.
The model file names no subsystems; reactions are grouped by the subsystem or pathway that their identifiers have in BiGG, VMH, KEGG or MetaCyc, so a group may be only a fragment of its pathway.

1. ATP:L-aspartate 4-phosphotransferase (rxn00337_c), EC 2.7.2.4
   ATP + L-Aspartate <-> ADP + 4-Phospho-L-aspartate  (cytosol)
   Genes: 1597_._127_._peg_._116 or 1597_._127_._peg_._2100

2. L-Aspartate-4-semialdehyde:NADP+ oxidoreductase (phosphorylating) (rxn01643_c), EC 1.2.1.11
   NADPH + H+ + 4-Phospho-L-aspartate -> NADP + Phosphate + L-Aspartate4-semialdehyde  (cytosol)
   Genes: 1597_._127_._peg_._118 or 1597_._127_._peg_._118

3. L-Homoserine:NAD+ oxidoreductase (rxn01301_c), EC 1.1.1.3
   NAD + L-Homoserine <-> NADH + H+ + L-Aspartate4-semialdehyde  (cytosol)
   Genes: 1597_._127_._peg_._2099 or 1597_._127_._peg_._2099

4. L-Homoserine:NADP+ oxidoreductase (rxn01302_c), EC 1.1.1.3
   NADP + L-Homoserine <-> NADPH + H+ + L-Aspartate4-semialdehyde  (cytosol)
   Genes: 1597_._127_._peg_._2099 or 1597_._127_._peg_._2099

5. ATP:(R)-glycerate 3-phosphotransferase (rxn01102_c), EC 2.7.1.31
   ATP + Glycerate <-> ADP + H+ + 3-Phosphoglycerate  (cytosol)
   Genes: 1597_._127_._peg_._569

6. 3-Phospho-D-glycerate:NAD+ 2-oxidoreductase (rxn01101_c), EC 1.1.1.95
   NAD + 3-Phosphoglycerate <-> NADH + H+ + 3-Phosphonooxypyruvate  (cytosol)
   Genes: 1597_._127_._peg_._1487

7. D-Glycerate:NADP+ 2-oxidoreductase (rxn01013_c), EC 1.1.1.79, 1.1.1.81
   NADP + Glycerate <-> NADPH + H+ + Hydroxypyruvate  (cytosol)
   Genes: 1597_._127_._peg_._229 or 1597_._127_._peg_._229

8. D-Glycerate:NAD+ 2-oxidoreductase (rxn01011_c), EC 1.1.1.26, 1.1.1.29, 1.1.1.81
   NAD + Glycerate <-> NADH + H+ + Hydroxypyruvate  (cytosol)
   Genes: 1597_._127_._peg_._229 or 1597_._127_._peg_._229 or 1597_._127_._peg_._229

9. ATP:L-homoserine O-phosphotransferase (rxn01300_c), EC 2.7.1.39
   ATP + L-Homoserine <-> ADP + H+ + O-Phospho-L-homoserine  (cytosol)
   Genes: 1597_._127_._peg_._2097

10. O-phospho-L-homoserine phosphate-lyase (adding water;L-threonine-forming) (rxn01069_c), EC 4.2.3.1, 4.2.99.2
   H2O + O-Phospho-L-homoserine -> Phosphate + L-Threonine  (cytosol)
   Genes: 1597_._127_._peg_._2098

11. L-threonine ammonia-lyase (2-oxobutanoate-forming) (rxn00737_c), EC 4.3.1.19
   L-Threonine -> NH3 + 2-Oxobutyrate  (cytosol)
   Genes: 1597_._127_._peg_._2125

12. L-Arginine:glycine amidinotransferase (rxn00404_c), EC 2.1.4.1
   Glycine + L-Arginine <-> Ornithine + Glycocyamine  (cytosol)
   Genes: 1597_._127_._peg_._2738

13. rxn12191 (rxn12191_c), EC 1.1.1.-, 1.1.1.1
   NADP + Choline <-> NADPH + H+ + Betaine aldehyde  (cytosol)
   Genes: 1597_._127_._peg_._2171 or 1597_._127_._peg_._737

14. choline dehydrogenase (rxn10770_c), EC 1.1.1.1
   NAD + Choline <-> NADH + H+ + Betaine aldehyde  (cytosol)
   Genes: 1597_._127_._peg_._2171 or 1597_._127_._peg_._737

15. L-cystathionine cysteine-lyase (deaminating; 2-oxobutanoate-forming) (rxn00742_c), EC 4.4.1.1
   H2O + Cystathionine -> NH3 + L-Cysteine + 2-Oxobutyrate  (cytosol)
   Genes: 1597_._127_._peg_._549

16. L-serine ammonia-lyase (rxn00165_c), EC 4.2.1.13, 4.3.1.17, 4.3.1.19
   L-Serine -> NH3 + Pyruvate  (cytosol)
   Genes: 1597_._127_._peg_._1200 and 1597_._127_._peg_._1201

17. dihydrolipoylprotein:NAD+ oxidoreductase (rxn06493_c), EC 1.8.1.4
   NAD + Dihydrolipolprotein <-> NADH + H+ + Lipoylprotein  (cytosol)
   Genes: 1597_._127_._peg_._1175 or 1597_._127_._peg_._1175

18. 5,10-Methylenetetrahydrofolate:glycine hydroxymethyltransferase (rxn00692_c), EC 2.1.2.1
   H2O + Glycine + 5-10-Methylenetetrahydrofolate <-> L-Serine + Tetrahydrofolate  (cytosol)
   Genes: 1597_._127_._peg_._1158

19. L-serine hydro-lyase [adding 1-C-(indol-3-yl)glycerol 3-phosphate; L-tryptophan and glyceraldehyde-3-phosphate-forming] (rxn01964_c), EC 4.2.1.20
   L-Serine + Indoleglycerol phosphate -> H2O + L-Tryptophan + Glyceraldehyde3-phosphate  (cytosol)
   Genes: 1597_._127_._peg_._100 and 1597_._127_._peg_._99

20. S-aminomethyldihydrolipoylprotein:(6S)-tetrahydrofolate aminomethyltransferase (ammonia-forming) (rxn06600_c), EC 2.1.2.10
   Tetrahydrofolate + S-Aminomethyldihydrolipoylprotein -> NH3 + 5-10-Methylenetetrahydrofolate + Dihydrolipolprotein  (cytosol)
   Genes: 1597_._127_._peg_._1175 or 1597_._127_._peg_._1759

Genes: 1597_._127_._peg_._1200, 1597_._127_._peg_._1201, 1597_._127_._peg_._1175, 1597_._127_._peg_._116, 1597_._127_._peg_._2100, 1597_._127_._peg_._569, 1597_._127_._peg_._1158, 1597_._127_._peg_._2099, 1597_._127_._peg_._118, 1597_._127_._peg_._2125, 1597_._127_._peg_._229, 1597_._127_._peg_._2097, 1597_._127_._peg_._2738, 1597_._127_._peg_._2171, 1597_._127_._peg_._737, 1597_._127_._peg_._2098, 1597_._127_._peg_._1487, 1597_._127_._peg_._1759, 1597_._127_._peg_._549, 1597_._127_._peg_._100, 1597_._127_._peg_._99